One subsystem of Path2Models BMID000000141915, a genome-scale metabolic model of Lactobacillus plantarum (strain JDM1): 9 reactions and 21 genes.
The model assigns no subsystems; reactions are grouped by the KEGG pathway of their KEGG reaction, so a group may be only a fragment of its pathway. Arrows are two-way because the pipeline did not curate directions.

reaction | equation | compartment | EC | gene rule | PMID
6-phospho-D-gluconate:NADP+ 2-oxidoreductase (decarboxylating) | CO(2) + D-ribulose 5-phosphate(2-) + NADPH ⇌ 6-phosphonatooxy-D-gluconate + NADP(+) | intracellular | 1.1.1.-, 1.1.1.44 | JDM1_1059 or JDM1_1292 or MetaCyc_GHFY_1080_MONOMER or MetaCyc_GHFY_1331_MONOMER | -
D-glucose-6-phosphate:NADP+ 1-oxidoreductase | H(+) + 6-O-phosphono-D-glucono-1,5-lactone + NADPH ⇌ NADP(+) + beta-D-glucose 6-phosphate(2-) | intracellular | 1.1.1.49 | JDM1_2150 or MetaCyc_GHFY_2220_MONOMER | -
glutathione:NADP+ oxidoreductase | H(+) + glutathione disulfide(2-) + NADPH ⇌ NADP(+) + 2 glutathione | intracellular | 1.6.4.2, 1.8.1.7 | JDM1_0331 or JDM1_1060 or JDM1_1535 or JDM1_2620 or MetaCyc_GHFY_333_MONOMER or MetaCyc_GHFY_1081_MONOMER or MetaCyc_GHFY_1575_MONOMER or MetaCyc_GHFY_2694_MONOMER | -
glutathione:hydrogen-peroxide oxidoreductase | hydrogen peroxide + 2 glutathione ⇌ glutathione disulfide(2-) + 2 H2O | intracellular | 1.11.1.9 | JDM1_0204 or MetaCyc_GHFY_206_MONOMER | -
glutathione:lipid-hydroperoxide oxidoreductase | lipid + glutathione disulfide(2-) + 2 H2O ⇌ alkyl hydroperoxide + 2 glutathione | intracellular | 1.11.1.12 | MetaCyc_GHFY_206_MONOMER | -
gamma-L-glutamyl-L-cysteine:glycine ligase (ADP-forming) | H(+) + glutathione + ADP + phosphate ⇌ glycine + ATP + L-gamma-glutamyl-L-cysteinate(1-) | intracellular | 6.3.2.3 | MetaCyc_GHFY_2022_MONOMER | -
L-glutamate:L-cysteine gamma-ligase (ADP-forming) | H(+) + L-gamma-glutamyl-L-cysteinate(1-) + ADP + phosphate ⇌ ATP + L-cysteine zwitterion + L-glutamate | intracellular | 6.3.2.2 | JDM1_1944 or JDM1_1954 or MetaCyc_GHFY_2012_MONOMER or MetaCyc_GHFY_2022_MONOMER | -
L-cysteinylglycine dipeptidase | H2O + L-cysteinylglycine ⇌ glycine + L-cysteine zwitterion | intracellular | 3.4.11.1, 3.4.11.2, 3.4.11.23, 3.4.13.-, 3.4.13.18, 3.4.13.3 | JDM1_0780 | -
R04951 | H2O + R-S-Cysteinylglycine ⇌ S-alkyl-L-cysteine + glycine | intracellular | 3.4.11.1, 3.4.11.2, 3.4.11.23, 3.4.13.- | JDM1_0780 | -

Subsystem: Glutathione metabolism